Thiamine metabolism in Aeromonas dhakensis 277
Subsystem of AGORA2 Aeromonas dhakensis 277, a genome-scale metabolic model of Aeromonas dhakensis 277, version 2.01. It holds 13 reactions and 16 genes.

reaction | equation | compartment | EC | gene rule | PMID
4-amino-5-hydroxymethyl-2-methylpyrimidine synthetase | 5-amino-1-(5-phospho-D-ribosyl)imidazole + H2O => 4-Amino-5-hydroxymethyl-2-methylpyrimidine + glycolaldehyde + 0.5 O2 + phosphate | cytosol | - | F883_RS0109920 | -
hydroxymethylpyrimidine kinase (ATP) | 4-Amino-5-hydroxymethyl-2-methylpyrimidine + ATP => 4-Amino-2-methyl-5-phosphomethylpyrimidine + ADP + H+ | cytosol | 2.7.1.49 | F883_RS0109925 | -
phosphomethylpyrimidine kinase | 4-Amino-2-methyl-5-phosphomethylpyrimidine + ATP => 2-Methyl-4-amino-5-hydroxymethylpyrimidine diphosphate + ADP | cytosol | 2.7.4.7 | 1268080.3.1952_18_5.peg | -
thiamine-phosphate diphosphorylase | 2-Methyl-4-amino-5-hydroxymethylpyrimidine diphosphate + 4-Methyl-5-(2-phosphoethyl)-thiazole + H+ => Diphosphate + Thiamin monophosphate | cytosol | 2.5.1.3 | F883_RS0109925 | -
thiamine-phosphate kinase | ATP + Thiamin monophosphate => ADP + Thiamine diphosphate | cytosol | 2.7.4.16 | WP_017788414.1 or F883_RS0119560 | -
Thiamine-phosphate diphosphorylase | 2-Methyl-4-amino-5-hydroxymethylpyrimidine diphosphate + 4-Methyl-5-[2-(phosphonooxy)ethyl]-1,3-thiazole-2-carboxylate + 2 H+ <=> CO2 + Diphosphate + Thiamin monophosphate | cytosol | - | 1268080.3.1952_18_5.peg | -
4-amino-2-methyl-5-phosphomethylpyrimidine synthetase | 5-amino-1-(5-phospho-D-ribosyl)imidazole + H2O + NAD+ => 4-Amino-2-methyl-5-phosphomethylpyrimidine + 2 Formate + 3 H+ + NADH | cytosol | - | - | -
4-amino-2-methyl-5-phosphomethylpyrimidine synthetase | 5-amino-1-(5-phospho-D-ribosyl)imidazole + S-Adenosyl-L-methionine => 4-Amino-2-methyl-5-phosphomethylpyrimidine + carbon monoxide + 5-Deoxyadenosine + Formate + 2 H+ + L-methionine | cytosol | - | 1268080.3.1951_16.peg | -
tRNA uracil 4-sulfurtransferase | Adenylyl-[ThiS protein] + S-sulfanylcysteine-[IscS protein] + NADPH <=> AMP + HS-[IscS protein] + NADP+ + Thiocarboxy-[ThiS protein] | cytosol | - | 1268080.3.849_21.peg | -
Thiazole synthase | 1-deoxy-D-xylulose 5-phosphate + Iminoglycine + Thiocarboxy-[ThiS protein] <=> 2-[(2R,5Z)-2-Carboxy-4-methylthiazol-5(2H)-ylidene]ethyl phosphate + 2 H2O + H+ + [ThiS protein] | cytosol | - | 1268080.3.1955.peg | -
thiazole phosphate synthesis | ATP + L-cysteine + 1-deoxy-D-xylulose 5-phosphate + L-tyrosine => 4-Hydroxy-benzyl alcohol + 4-Methyl-5-(2-phosphoethyl)-thiazole + L-alanine + AMP + CO2 + H2O + H+ + Diphosphate | cytosol | - | F883_RS0109940 and unknown gene and (F883_RS0113300 or WP_017786997.1) and F883_RS0109935 and F883_RS0109930 and unknown gene | -
thiamine kinase | ATP + Thiamin => ADP + H+ + Thiamin monophosphate | cytosol | 2.7.1.89 | F883_RS0105125 | -
thiaminase | H2O + Thiamin => 4-Amino-5-hydroxymethyl-2-methylpyrimidine + 4-Methyl-5-(2-hydroxyethyl)-thiazole + H+ | cytosol | 3.5.99.2 | WP_005299147.1 or F883_RS0103300 | -

Genes: F883_RS0109920, 1268080.3.1951_16.peg, 1268080.3.1955.peg, F883_RS0109925, 1268080.3.1952_18_5.peg, 1268080.3.849_21.peg, F883_RS0109940, F883_RS0113300, WP_017786997.1, F883_RS0109935, F883_RS0109930, F883_RS0105125, WP_005299147.1, F883_RS0103300, WP_017788414.1, F883_RS0119560